Purine metabolism in Limosilactobacillus reuteri
Subsystem of Lreu_draft_3_refined_3 (Lactobacillus_reuteri_MM41A_GEM), a genome-scale metabolic model of Limosilactobacillus reuteri. It holds 4 reactions and 7 genes.
The model file names no subsystems; reactions are grouped by the subsystem or pathway that their identifiers have in BiGG, VMH, KEGG or MetaCyc, so a group may be only a fragment of its pathway.

reaction | equation | compartment | EC | gene rule | PMID
Deoxyadenosine kinase | ATP + Deoxyadenosine -> ADP + DAMP + H+ | cytosol | 2.7.1.145, 2.7.1.74, 2.7.1.76 | (LLMG_RS06755_missing or MBLCLPDI_01655) or (MBLCLPDI_01655 or MBLCLPDI_01425) | -
Deoxyguanosine kinase | ATP + Deoxyguanosine -> ADP + DGMP + H+ | cytosol | 2.7.1.113, 2.7.1.145, 2.7.1.74 | (MBLCLPDI_01655 or LLMG_RS06755_missing) or (MBLCLPDI_01655 or MBLCLPDI_01425) | -
purine nucleosidase (guanosine) | Guanosine + H2O -> Guanine + D-Ribose | cytosol | 3.2.2.1, 3.2.2.8 | MBLCLPDI_01814 or lp_2825_missing or MBLCLPDI_00108 | -
nucleoside-diphophate kinase (ATP:IDP) | ATP + IDP <-> ADP + ITP | cytosol | 2.7.4.6 | MBLCLPDI_00219 | -